One subsystem of Path2Models BMID000000142137, a genome-scale metabolic model of Mycoplasma gallisepticum VA94_7994-1-7P: 2 reactions and 1 gene.
The model assigns no subsystems; reactions are grouped by the KEGG pathway of their KEGG reaction, so a group may be only a fragment of its pathway. Arrows are two-way because the pipeline did not curate directions.

1. R07771, EC 2.7.7.63
   AMP + a [lipoyl-carrier protein] N6-lipoyl-L-lysine <-> lipoyl-AMP(1-) + apoprotein  (intracellular)
   Genes: HFMG94VAA_3669
   KEGG R07771

2. ATP:lipoate adenylyltransferase, EC 2.7.7.63
   H(+) + lipoate + ATP <-> diphosphate(3-) + lipoyl-AMP(1-)  (intracellular)
   Genes: HFMG94VAA_3669
   KEGG R07770

Subsystem: Lipoic acid metabolism